One subsystem of 2702.174 (emmamglass/bacterialvaginosis_interactions), a genome-scale metabolic model of Gardnerella vaginalis: 3 reactions and 3 genes.
The model file names no subsystems; reactions are grouped by the subsystem or pathway that their identifiers have in BiGG, VMH, KEGG or MetaCyc, so a group may be only a fragment of its pathway.
Identifiers like gva:HMPREF0424_0625 are KEGG genes, often of other species, which seem to stand in for this genome's matching genes.

1. D-fructose-6-phosphate D-erythrose-4-phosphate-lyase (adding phosphate, acetyl-phosphate-forming), EC 4.1.2.22
   6-O-phosphonato-beta-D-fructofuranose + Phosphate => H2O + Acetylphosphate + D-Erythrose4-phosphate  (cytosol)
   Genes: gva:HMPREF0424_0625

2. Transketolase, Putative, EC 2.2.1.1
   D-fructose-6-phosphate + Glyceraldehyde3-phosphate <=> D-Xylulose5-phosphate + D-Erythrose4-phosphate  (cytosol)
   Genes: gva:HMPREF0424_0902

3. Sedoheptulose 1,7-Bisphosphate D-Glyceraldehyde-3-Phosphate-Lyase, EC 4.1.2.-, 4.1.2.13
   Glycerone-phosphate + D-Erythrose4-phosphate <=> Sedoheptulose 1,7-bisphosphate  (cytosol)
   Genes: gva:HMPREF0424_0114

Genes: gva:HMPREF0424_0625, gva:HMPREF0424_0902, gva:HMPREF0424_0114

Subsystem: Carbon fixation in photosynthetic organisms